Biosynthesis of various plant secondary metabolites - Listeria monocytogenes 6179 (serotype 1/2a)
KEGG pathway lmoq00999
Organism: Listeria monocytogenes 6179 (serotype 1/2a) (Prokaryotes > Bacteria > Bacilli > Listeria)
Derived from the reference map by orthology, which does not show that the pathway is active here.
Class: Metabolism > Biosynthesis of other secondary metabolites

[Reactions]
L-Methionine => S-Adenosyl-L-methionine. Orthophosphate + Diphosphate + S-Adenosyl-L-methionine <=> ATP + L-Methionine + H2O (R00177, EC 2.5.1.6). Catalysed by S-adenosylmethionine synthetase: metK (LM6179_02415).
cis-beta-D-Glucosyl-2-hydroxycinnamate => cis-2-Hydroxycinnamate. cis-beta-D-Glucosyl-2-hydroxycinnamate + H2O <=> cis-2-Hydroxycinnamate + D-Glucose (R04998, EC 3.2.1.21). Catalysed by beta-glucosidase: LM6179_00202, bglX (LM6179_02488); beta-glucosidase: LM6179_00674.
3-Dehydroshikimate => 3,5-Dehydroshikimate. 3-Dehydroshikimate + NADP+ <=> 3,5-Dehydroshikimate + NADPH + H+ (R12885, EC 1.1.1.25). Catalysed by shikimate dehydrogenase: aroE (LM6179_02236).
